One subsystem of KBase model GCF_001685465.1, a genome-scale metabolic model of Vibrio scophthalmi: 5 reactions and 6 genes.
The model file names no subsystems; reactions are grouped by the subsystem or pathway that their identifiers have in BiGG, VMH, KEGG or MetaCyc, so a group may be only a fragment of its pathway.

1. Biotin synthase, EC 2.8.1.6
   S-Adenosyl-L-methionine + S + Dethiobiotin → L-Methionine + H+ + BIOT + 5'-Deoxyadenosine  (cytosol)
   Genes: VSVS12_RS10260

2. 2C-methyl-D-erythritol 2,4 cyclodiphosphate dehydratase
   NADH + H+ + 2-C-methyl-D-erythritol2-4-cyclodiphosphate → H2O + NAD + 1-Hydroxy-2-methyl-2-butenyl 4-diphosphate  (cytosol)
   Genes: VSVS12_RS12080

3. protoporphyrinogen oxidase (anaerobic), EC 1.3.3.4
   3 Fumarate + ProtoporphyrinogenIX ⇌ 3 Succinate + Protoporphyrin  (cytosol)
   Genes: VSVS12_RS00900

4. thiazole phosphate synthesis
   ATP + L-Tyrosine + L-Cysteine + 1-deoxy-D-xylulose5-phosphate → H2O + CO2 + PPi + AMP + L-Alanine + 2 H+ + 4-Methyl-5--2-phosphoethyl-thiazole + 4-Hydroxy-benzylalcohol  (cytosol)
   Genes: VSVS12_RS00810 and VSVS12_RS00815 and VSVS12_RS00820

5. S-adenosylmethione:2-demethylmenaquinone methyltransferase
   S-Adenosyl-L-methionine + 2-Demethylmenaquinone 8 → S-Adenosyl-homocysteine + H+ + Menaquinone 8  (cytosol)

Subsystem: Cofactor and Prosthetic Group Biosynthesis